Cardiolipin Biosynthesis CL(i-13:0/14:0/i-16:0/19:0) (PW233292)

Organism: Homo sapiens
Category: Metabolic

Summary:
Cardiolipin (CL) is an important component of the inner mitochondrial membrane where it constitutes about 20% of the total lipid composition. It is essential for the optimal function of numerous enzymes that are involved in mitochondrial energy metabolism (Wikipedia). Cardiolipin biosynthesis occurs mainly in the mitochondria, but there also exists an alternative synthesis route for CDP-diacylglycerol that takes place in the endoplasmic reticulum. This second route may supplement this pathway. All membrane-localized enzymes are coloured dark green in the image. First, dihydroxyacetone phosphate (or glycerone phosphate) from glycolysis is used by the cytosolic enzyme glycerol-3-phosphate dehydrogenase [NAD(+)] to synthesize sn-glycerol 3-phosphate. Second, the mitochondrial outer membrane enzyme glycerol-3-phosphate acyltransferase esterifies an acyl-group to the sn-1 position of sn-glycerol 3-phosphate to form 1-acyl-sn-glycerol 3-phosphate (lysophosphatidic acid or LPA). Third, the enzyme 1-acyl-sn-glycerol-3-phosphate acyltransferase converts LPA into phosphatidic acid (PA or 1,2-diacyl-sn-glycerol 3-phosphate) by esterifying an acyl-group to the sn-2 position of the glycerol backbone. PA is then transferred to the inner mitochondrial membrane to continue cardiolipin synthesis. Fourth, magnesium-dependent phosphatidate cytidylyltransferase catalyzes the conversion of PA into CDP-diacylglycerol. Fifth, CDP-diacylglycerol--glycerol-3-phosphate 3-phosphatidyltransferase synthesizes phosphatidylglycerophosphate (PGP). Sixth, phosphatidylglycerophosphatase and protein-tyrosine phosphatase dephosphorylates PGP to form phosphatidylglycerol (PG). Last, cardiolipin synthase catalyzes the synthesis of cardiolipin by transferring a phosphatidyl group from a second CDP-diacylglycerol to PG. It requires a divalent metal cation cofactor.

Reactions among these elements:
1. Dihydroxyacetone phosphate + NADH => Glycerol 3-phosphate + NAD; enzyme: Glycerol-3-phosphate dehydrogenase [NAD(+)], cytoplasmic (GPD1)
2. Isotridecanoyl-CoA + Glycerol 3-phosphate => Coenzyme A + LysoPA(i-13:0/0:0); enzyme: Glycerol-3-phosphate acyltransferase (GPAM)

Proteins:
Glycerol-3-phosphate dehydrogenase [NAD(+)], cytoplasmic (GPD1, P21695); 1-Acyl-sn-glycerol-3-phosphate acyltransferase epsilon (AGPAT5, Q9NUQ2); Phosphatidate cytidylyltransferase 2 (CDS2, O95674); CDP-diacylglycerol--glycerol-3-phosphate 3-phosphatidyltransferase, mitochondrial (PGS1, Q32NB8); Phosphatidylglycerophosphatase and protein-tyrosine phosphatase 1 (PTPMT1, Q8WUK0); Cardiolipin synthase (CRLS1, Q9UJA2); Glycerol-3-phosphate acyltransferase

Genes in the diagram:
GPAM

Metabolites:
Coenzyme A; Cytidine monophosphate; Cytidine triphosphate; Dihydroxyacetone phosphate; Glycerol 3-phosphate; Hydrogen Ion; Isotridecanoyl-CoA; LysoPA(i-13:0/0:0); NAD; NADH; PG(16:0/16:0); Phosphate; Pyrophosphate; Tetradecanoyl-CoA ; Water

References:
PMID 16678169, PMID 21173190, PMID 22409430, PMID 16460752